L-methionine biosynthesis I in an organism or community that the file does not name
Subsystem of output_pathwaytools_HS (PaulineGHG/aucomana), a genome-scale metabolic model of an organism or community that the file does not name. It holds 5 reactions and 6 genes.

1. homoserine O-succinyltransferase
   L-homoserine + succinyl-CoA → O-succinyl-L-homoserine + coenzyme A  (cytosol)
   Genes: EcHS_A4247

2. O-succinylhomoserine (thiol)-lyase
   O-succinyl-L-homoserine + L-cysteine ⇌ L-cystathionine + H+ + succinate  (cytosol)
   Genes: EcHS_A4172

3. cystathionine beta-lyase
   L-cystathionine + H2O → L-homocysteine + pyruvate + ammonium  (cytosol)
   Genes: (EcHS_A3186) or (EcHS_A1697)

4. 5-methyltetrahydropteroyltriglutamate-- homocysteine S-methyltransferase
   5-methyltetrahydropteroyl tri-L-glutamate + L-homocysteine → tetrahydropteroyl tri-L-glutamate + L-methionine  (cytosol)
   Genes: (EcHS_A4053) or (EcHS_A4255)

5. methionine synthase
   L-homocysteine + a 5-methyltetrahydrofolate → L-methionine + a tetrahydrofolate  (cytosol)
   Genes: EcHS_A4255

Genes: EcHS_A3186, EcHS_A1697, EcHS_A4053, EcHS_A4255, EcHS_A4247, EcHS_A4172